Alternate Carbon Metabolism in an organism or community that the file does not name
Subsystem of photoautotrophy (WiFuchs/cvmax), a genome-scale metabolic model of an organism or community that the file does not name. It holds 9 reactions and 11 genes.
The model file names no subsystems; reactions are grouped by the subsystem or pathway that their identifiers have in BiGG, VMH, KEGG or MetaCyc, so a group may be only a fragment of its pathway.

1. D-glucosamine-6-phosphate aminohydrolase (ketol isomerizing) (G6PDA), EC 3.5.99.6
   D-Glucosamine 6-phosphate + H2O <-> beta-D-Fructose 6-phosphate + Ammonium  (cytoplasm)
   Genes: maker_Scaffold_54-augustus-gene-0.210

2. alcohol dehydrogenase (glycerol, NAD) (ALCD19), EC 1.1.1.21, 1.1.1.72
   D-Glyceraldehyde + H+ + NADH <-> Glycerol + NAD+  (cytoplasm)
   Genes: genemark_Scaffold_52-abinit-gene-0.26 or maker_Scaffold_169-snap-gene-0.75 or maker_Scaffold_532-augustus-gene-0.59

3. glycerol kinase (GLYK), EC 2.7.1.30
   ATP + Glycerol -> ADP + Glycerol 3-phosphate + H+  (cytoplasm)
   Genes: maker_Scaffold_65-augustus-gene-0.293

4. glycerol-3-phosphate dehydrogenase [NAD(P)] (G3PD2), EC 1.1.1.94
   Dihydroxyacetone phosphate + H+ + NADPH <-> Glycerol 3-phosphate + NADP+  (chloroplast)
   Genes: genemark_Scaffold_141-abinit-gene-0.31 or maker_Scaffold_1263-snap-gene-0.25

5. glycine transaminase (GLYTA), EC 2.6.1.4, 2.6.1.44
   L-Glutamate + Glyoxylate -> 2-Oxoglutarate + Glycine  (mitochondrion)
   Genes: maker_Scaffold_234-augustus-gene-0.195

6. ribokinase (deoxyribose) (DRBK), EC 2.7.1.15
   ATP + Deoxyribose -> 2-Deoxy-D-ribose 5-phosphate + ADP + H+  (cytoplasm)
   Genes: genemark_Scaffold_37-abinit-gene-0.8

7. phosphopentomutase (PPM), EC 5.4.2, 5.4.2.2, 5.4.2.7
   alpha-D-Ribose 1-phosphate <-> alpha-D-Ribose 5-phosphate  (cytoplasm)
   Genes: maker_Scaffold_363-augustus-gene-0.154

8. Ribokinase (ribose) (RBK), EC 2.7.1.15
   ATP + D-Ribose -> ADP + H+ + alpha-D-Ribose 5-phosphate  (cytoplasm)
   Genes: genemark_Scaffold_37-abinit-gene-0.8

9. propanoyl-CoA:NADP+ 2-oxidoreductase (PCNO), EC 1.3.1.-, 1.3.1.84
   NADP+ + Propanoyl-CoA <-> H+ + NADPH + Propenoyl-CoA  (cytoplasm)
   Genes: genemark_Scaffold_1220-abinit-gene-0.13